seed.pwy529 in an organism or community that the file does not name
Subsystem of Bacteria_sp_5 (MetabioinfomicsLab/Sanguineti_2025_code), a genome-scale metabolic model of an organism or community that the file does not name. It holds 22 reactions and 5 genes.

1. IMP:NAD+ oxidoreductase, EC 1.1.1.205, 1.2.1.14
   H2O + NAD + IMP ⇌ H+ + NADH + XMP  (cytosol)
   Genes: mca_mca_bin_89263_contig_131017_3_1172

2. IMP:L-aspartate ligase (GDP-forming), EC 6.3.4.4
   GTP + L-Aspartate + IMP → Phosphate + 2 H+ + GDP + Adenylosuccinate  (cytosol)
   Genes: mca_mca_bin_89263_contig_110304_2522_3502

3. N6-(1,2-dicarboxyethyl)AMP AMP-lyase (fumarate-forming), EC 4.3.2.2
   Adenylosuccinate ⇌ AMP + Fumarate  (cytosol)
   Genes: mca_mca_bin_89263_contig_99289_2465_3592

4. 1-(5'-Phosphoribosyl)-5-amino-4-(N-succinocarboxamide)-imidazole AMP-lyase, EC 4.3.2.2
   SAICAR ⇌ H+ + Fumarate + AICAR  (cytosol)
   Genes: mca_mca_bin_89263_contig_99289_2465_3592

5. Adenosine ribohydrolase, EC 3.2.2.1
   H2O + Adenosine → D-Ribose + Adenine  (cytosol)
   Genes: mca_mca_bin_89263_contig_32438_453_1337

6. Xanthosine ribohydrolase, EC 3.2.2.1
   H2O + Xanthosine ⇌ D-Ribose + XAN  (cytosol)
   Genes: mca_mca_bin_89263_contig_32438_453_1337

7. N-D-ribosylpurine ribohydrolase, EC 3.2.2.1
   H2O + Nebularine ⇌ D-Ribose + Purine  (cytosol)
   Genes: mca_mca_bin_89263_contig_32438_453_1337

8. N-D-ribosylpurine ribohydrolase, EC 3.2.2.1
   H2O + Nebularine ⇌ Purine + beta-D-Ribofuranose  (cytosol)
   Genes: mca_mca_bin_89263_contig_32438_453_1337

9. Adenosine ribohydrolase, EC 3.2.2.1
   H2O + Adenosine ⇌ Adenine + beta-D-Ribofuranose  (cytosol)
   Genes: mca_mca_bin_89263_contig_32438_453_1337

10. Guanosine ribohydrolase, EC 3.2.2.1
   H2O + Guanosine ⇌ Guanine + beta-D-Ribofuranose  (cytosol)
   Genes: mca_mca_bin_89263_contig_32438_453_1337

11. Inosine ribohydrolase, EC 3.2.2.1
   H2O + Inosine ⇌ HYXN + beta-D-Ribofuranose  (cytosol)
   Genes: mca_mca_bin_89263_contig_32438_453_1337

12. Xanthosine ribohydrolase, EC 3.2.2.1
   H2O + Xanthosine ⇌ XAN + beta-D-Ribofuranose  (cytosol)
   Genes: mca_mca_bin_89263_contig_32438_453_1337

13. N-Ribosylnicotinamide ribohydrolase, EC 3.2.2.1
   H2O + N-Ribosylnicotinamide → H+ + D-Ribose + Nicotinamide  (cytosol)
   Genes: mca_mca_bin_89263_contig_32438_453_1337

14. Guanosine ribohydrolase, EC 3.2.2.1
   H2O + Guanosine → D-Ribose + Guanine  (cytosol)
   Genes: mca_mca_bin_89263_contig_32438_453_1337

15. Inosine ribohydrolase, EC 3.2.2.1
   H2O + Inosine → D-Ribose + HYXN  (cytosol)
   Genes: mca_mca_bin_89263_contig_32438_453_1337

16. Nucleoside-2',3'-cyclic-phosphate 3'-nucleotidohydrolase, EC 3.1.4.16
   H2O + 2',3'-Cyclic nucleotide → Nucleoside 3'-phosphate  (cytosol)
   Genes: mca_mca_bin_89263_contig_164748_1588_830

17. 2',3'-Cyclic AMP 3'-nucleotidohydrolase, EC 3.1.4.16
   H2O + 2',3'-Cyclic AMP → H+ + 3'-AMP  (cytosol)
   Genes: mca_mca_bin_89263_contig_164748_1588_830

18. 2',3'-Cyclic UMP 3'-nucleotidohydrolase, EC 3.1.4.16
   H2O + 2',3'-Cyclic UMP → H+ + 3'-UMP  (cytosol)
   Genes: mca_mca_bin_89263_contig_164748_1588_830

19. 2',3'-Cyclic CMP 3'-nucleotidohydrolase, EC 3.1.4.16
   H2O + 2',3'-Cyclic CMP → H+ + 3'-CMP  (cytosol)
   Genes: mca_mca_bin_89263_contig_164748_1588_830

20. 2',3'-Cyclic GMP 3'-nucleotidohydrolase, EC 3.1.4.16
   H2O + 2',3'-Cyclic GMP → H+ + Gp  (cytosol)
   Genes: mca_mca_bin_89263_contig_164748_1588_830

21. 6-thioinosine 5'-monophosphate:NAD+ oxidoreductase, EC 1.1.1.205, 1.2.1.14
   H2O + NAD + 6-Thioinosine 5'-monophosphate ⇌ H+ + NADH + 6-Thioxanthine 5'-monophosphate  (cytosol)
   Genes: mca_mca_bin_89263_contig_131017_3_1172

22. N-ribosylnicotinamide ribohydrolase, EC 3.2.2.1
   H2O + N-Ribosylnicotinamide → H+ + Nicotinamide + beta-D-Ribofuranose  (cytosol)
   Genes: mca_mca_bin_89263_contig_32438_453_1337

Genes: mca_mca_bin_89263_contig_99289_2465_3592, mca_mca_bin_89263_contig_131017_3_1172, mca_mca_bin_89263_contig_110304_2522_3502, mca_mca_bin_89263_contig_32438_453_1337, mca_mca_bin_89263_contig_164748_1588_830